A KEGG organism pathway
Organism: Chlorobium phaeobacteroides BS1 (Prokaryotes > Bacteria > Chlorobiota > Chlorobium)
Derived from the reference map by orthology, which does not show that the pathway is active here.

Reaction sequence 1:
1. Acetyl-[acyl-carrier protein] + Malonyl-[acyl-carrier protein] => Acetoacetyl-[acp]. Acetyl-[acyl-carrier protein] + Malonyl-[acyl-carrier protein] <=> Acetoacetyl-[acp] + CO2 + Acyl-carrier protein (R04355, EC 2.3.1.179). Catalysed by 3-oxoacyl-[acyl-carrier-protein] synthase II: Cphamn1_0178.
2. Acetoacetyl-[acp] => (3R)-3-Hydroxybutanoyl-[acyl-carrier protein]. (3R)-3-Hydroxybutanoyl-[acyl-carrier protein] + NADP+ <=> Acetoacetyl-[acp] + NADPH + H+ (R04533, EC 1.1.1.100). Catalysed by 3-oxoacyl-[acyl-carrier protein] reductase: Cphamn1_0180, Cphamn1_1394.
3. (3R)-3-Hydroxybutanoyl-[acyl-carrier protein] => But-2-enoyl-[acyl-carrier protein]. (3R)-3-Hydroxybutanoyl-[acyl-carrier protein] <=> But-2-enoyl-[acyl-carrier protein] + H2O (R04428, EC 4.2.1.59). Catalysed by UDP-3-O-[3-hydroxymyristoyl] N-acetylglucosamine deacetylase / 3-hydroxyacyl-[acyl-carrier-protein] dehydratase: Cphamn1_0545.
4. But-2-enoyl-[acyl-carrier protein] => Butyryl-[acp]. Butyryl-[acp] + NAD+ <=> But-2-enoyl-[acyl-carrier protein] + NADH + H+ (R04429, EC 1.3.1.9). Catalysed by enoyl-[acyl-carrier protein] reductase I: Cphamn1_0798. Alternatively: Butyryl-[acp] + NADP+ <=> But-2-enoyl-[acyl-carrier protein] + NADPH + H+ (R04430, EC 1.3.1.10). Catalysed by enoyl-[acyl-carrier protein] reductase I: Cphamn1_0798.
5. Butyryl-[acp] + Malonyl-[acyl-carrier protein] => 3-Oxohexanoyl-[acp]. Butyryl-[acp] + Malonyl-[acyl-carrier protein] <=> 3-Oxohexanoyl-[acp] + CO2 + Acyl-carrier protein (R04952, EC 2.3.1.179). Catalysed by 3-oxoacyl-[acyl-carrier-protein] synthase II: Cphamn1_0178.
6. 3-Oxohexanoyl-[acp] => (3R)-3-Hydroxyhexanoyl-[acyl-carrier protein]. (3R)-3-Hydroxyhexanoyl-[acyl-carrier protein] + NADP+ <=> 3-Oxohexanoyl-[acp] + NADPH + H+ (R04953, EC 1.1.1.100). Catalysed by 3-oxoacyl-[acyl-carrier protein] reductase: Cphamn1_0180, Cphamn1_1394.
7. (3R)-3-Hydroxyhexanoyl-[acyl-carrier protein] => trans-Hex-2-enoyl-[acp]. (3R)-3-Hydroxyhexanoyl-[acyl-carrier protein] <=> trans-Hex-2-enoyl-[acp] + H2O (R04954, EC 4.2.1.59). Catalysed by UDP-3-O-[3-hydroxymyristoyl] N-acetylglucosamine deacetylase / 3-hydroxyacyl-[acyl-carrier-protein] dehydratase: Cphamn1_0545.
8. trans-Hex-2-enoyl-[acp] => Hexanoyl-[acp]. Hexanoyl-[acp] + NAD+ <=> trans-Hex-2-enoyl-[acp] + NADH + H+ (R04955, EC 1.3.1.9). Catalysed by enoyl-[acyl-carrier protein] reductase I: Cphamn1_0798. Alternatively: Hexanoyl-[acp] + NADP+ <=> trans-Hex-2-enoyl-[acp] + NADPH + H+ (R04956, EC 1.3.1.10). Catalysed by enoyl-[acyl-carrier protein] reductase I: Cphamn1_0798.
9. Hexanoyl-[acp] + Malonyl-[acyl-carrier protein] => 3-Oxooctanoyl-[acp]. Hexanoyl-[acp] + Malonyl-[acyl-carrier protein] <=> 3-Oxooctanoyl-[acp] + CO2 + Acyl-carrier protein (R04957, EC 2.3.1.179). Catalysed by 3-oxoacyl-[acyl-carrier-protein] synthase II: Cphamn1_0178.
10. 3-Oxooctanoyl-[acp] => (3R)-3-Hydroxyoctanoyl-[acyl-carrier protein]. (3R)-3-Hydroxyoctanoyl-[acyl-carrier protein] + NADP+ <=> 3-Oxooctanoyl-[acp] + NADPH + H+ (R04536, EC 1.1.1.100). Catalysed by 3-oxoacyl-[acyl-carrier protein] reductase: Cphamn1_0180, Cphamn1_1394.
11. (3R)-3-Hydroxyoctanoyl-[acyl-carrier protein] => trans-Oct-2-enoyl-[acp]. (3R)-3-Hydroxyoctanoyl-[acyl-carrier protein] <=> trans-Oct-2-enoyl-[acp] + H2O (R04537, EC 4.2.1.59). Catalysed by UDP-3-O-[3-hydroxymyristoyl] N-acetylglucosamine deacetylase / 3-hydroxyacyl-[acyl-carrier-protein] dehydratase: Cphamn1_0545.
12. trans-Oct-2-enoyl-[acp] => Octanoyl-[acp]. Octanoyl-[acp] + NAD+ <=> trans-Oct-2-enoyl-[acp] + NADH + H+ (R04958, EC 1.3.1.9). Catalysed by enoyl-[acyl-carrier protein] reductase I: Cphamn1_0798. Alternatively: Octanoyl-[acp] + NADP+ <=> trans-Oct-2-enoyl-[acp] + NADPH + H+ (R04959, EC 1.3.1.10). Catalysed by enoyl-[acyl-carrier protein] reductase I: Cphamn1_0798.
13. Octanoyl-[acp] + Malonyl-[acyl-carrier protein] => 3-Oxodecanoyl-[acp]. Octanoyl-[acp] + Malonyl-[acyl-carrier protein] <=> 3-Oxodecanoyl-[acp] + CO2 + Acyl-carrier protein (R04960, EC 2.3.1.179). Catalysed by 3-oxoacyl-[acyl-carrier-protein] synthase II: Cphamn1_0178.
14. 3-Oxodecanoyl-[acp] => (3R)-3-Hydroxydecanoyl-[acyl-carrier protein]. (3R)-3-Hydroxydecanoyl-[acyl-carrier protein] + NADP+ <=> 3-Oxodecanoyl-[acp] + NADPH (R04534, EC 1.1.1.100). Catalysed by 3-oxoacyl-[acyl-carrier protein] reductase: Cphamn1_0180, Cphamn1_1394.
15. (3R)-3-Hydroxydecanoyl-[acyl-carrier protein] => trans-Dec-2-enoyl-[acp]. (3R)-3-Hydroxydecanoyl-[acyl-carrier protein] <=> trans-Dec-2-enoyl-[acp] + H2O (R04535, EC 4.2.1.59). Catalysed by UDP-3-O-[3-hydroxymyristoyl] N-acetylglucosamine deacetylase / 3-hydroxyacyl-[acyl-carrier-protein] dehydratase: Cphamn1_0545.
16. trans-Dec-2-enoyl-[acp] => Decanoyl-[acp]. Decanoyl-[acp] + NAD+ <=> trans-Dec-2-enoyl-[acp] + NADH + H+ (R04961, EC 1.3.1.9). Catalysed by enoyl-[acyl-carrier protein] reductase I: Cphamn1_0798. Alternatively: Decanoyl-[acp] + NADP+ <=> trans-Dec-2-enoyl-[acp] + NADPH + H+ (R04962, EC 1.3.1.10). Catalysed by enoyl-[acyl-carrier protein] reductase I: Cphamn1_0798.
17. Decanoyl-[acp] + Malonyl-[acyl-carrier protein] => 3-Oxododecanoyl-[acp]. Decanoyl-[acp] + Malonyl-[acyl-carrier protein] <=> 3-Oxododecanoyl-[acp] + CO2 + Acyl-carrier protein (R04963, EC 2.3.1.179). Catalysed by 3-oxoacyl-[acyl-carrier-protein] synthase II: Cphamn1_0178.
18. 3-Oxododecanoyl-[acp] => (3R)-3-Hydroxydodecanoyl-[acyl-carrier protein]. (3R)-3-Hydroxydodecanoyl-[acyl-carrier protein] + NADP+ <=> 3-Oxododecanoyl-[acp] + NADPH + H+ (R04964, EC 1.1.1.100). Catalysed by 3-oxoacyl-[acyl-carrier protein] reductase: Cphamn1_0180, Cphamn1_1394.
19. (3R)-3-Hydroxydodecanoyl-[acyl-carrier protein] => trans-Dodec-2-enoyl-[acp]. (3R)-3-Hydroxydodecanoyl-[acyl-carrier protein] <=> trans-Dodec-2-enoyl-[acp] + H2O (R04965, EC 4.2.1.59). Catalysed by UDP-3-O-[3-hydroxymyristoyl] N-acetylglucosamine deacetylase / 3-hydroxyacyl-[acyl-carrier-protein] dehydratase: Cphamn1_0545.
20. trans-Dodec-2-enoyl-[acp] => Dodecanoyl-[acyl-carrier protein]. Dodecanoyl-[acyl-carrier protein] + NAD+ <=> trans-Dodec-2-enoyl-[acp] + NADH + H+ (R04724, EC 1.3.1.9). Catalysed by enoyl-[acyl-carrier protein] reductase I: Cphamn1_0798. Alternatively: Dodecanoyl-[acyl-carrier protein] + NADP+ <=> trans-Dodec-2-enoyl-[acp] + NADPH + H+ (R04725, EC 1.3.1.10). Catalysed by enoyl-[acyl-carrier protein] reductase I: Cphamn1_0798.
21. Dodecanoyl-[acyl-carrier protein] + Malonyl-[acyl-carrier protein] => 3-Oxotetradecanoyl-[acp]. Dodecanoyl-[acyl-carrier protein] + Malonyl-[acyl-carrier protein] <=> 3-Oxotetradecanoyl-[acp] + CO2 + Acyl-carrier protein (R04726, EC 2.3.1.179). Catalysed by 3-oxoacyl-[acyl-carrier-protein] synthase II: Cphamn1_0178.
22. 3-Oxotetradecanoyl-[acp] => (3R)-3-Hydroxytetradecanoyl-[acyl-carrier protein]. (3R)-3-Hydroxytetradecanoyl-[acyl-carrier protein] + NADP+ <=> 3-Oxotetradecanoyl-[acp] + NADPH + H+ (R04566, EC 1.1.1.100). Catalysed by 3-oxoacyl-[acyl-carrier protein] reductase: Cphamn1_0180, Cphamn1_1394.
23. (3R)-3-Hydroxytetradecanoyl-[acyl-carrier protein] => trans-Tetradec-2-enoyl-[acp]. (3R)-3-Hydroxytetradecanoyl-[acyl-carrier protein] <=> trans-Tetradec-2-enoyl-[acp] + H2O (R04568, EC 4.2.1.59). Catalysed by UDP-3-O-[3-hydroxymyristoyl] N-acetylglucosamine deacetylase / 3-hydroxyacyl-[acyl-carrier-protein] dehydratase: Cphamn1_0545.
24. trans-Tetradec-2-enoyl-[acp] => Tetradecanoyl-[acp]. Tetradecanoyl-[acp] + NAD+ <=> trans-Tetradec-2-enoyl-[acp] + NADH + H+ (R04966, EC 1.3.1.9). Catalysed by enoyl-[acyl-carrier protein] reductase I: Cphamn1_0798. Alternatively: Tetradecanoyl-[acp] + NADP+ <=> trans-Tetradec-2-enoyl-[acp] + NADPH + H+ (R04967, EC 1.3.1.10). Catalysed by enoyl-[acyl-carrier protein] reductase I: Cphamn1_0798.
25. Tetradecanoyl-[acp] + Malonyl-[acyl-carrier protein] => 3-Oxohexadecanoyl-[acp]. Tetradecanoyl-[acp] + Malonyl-[acyl-carrier protein] <=> 3-Oxohexadecanoyl-[acp] + CO2 + Acyl-carrier protein (R04968, EC 2.3.1.179). Catalysed by 3-oxoacyl-[acyl-carrier-protein] synthase II: Cphamn1_0178.
26. 3-Oxohexadecanoyl-[acp] => (3R)-3-Hydroxypalmitoyl-[acyl-carrier protein]. (3R)-3-Hydroxypalmitoyl-[acyl-carrier protein] + NADP+ <=> 3-Oxohexadecanoyl-[acp] + NADPH + H+ (R04543, EC 1.1.1.100). Catalysed by 3-oxoacyl-[acyl-carrier protein] reductase: Cphamn1_0180, Cphamn1_1394.
27. (3R)-3-Hydroxypalmitoyl-[acyl-carrier protein] => trans-Hexadec-2-enoyl-[acp]. (3R)-3-Hydroxypalmitoyl-[acyl-carrier protein] <=> trans-Hexadec-2-enoyl-[acp] + H2O (R04544, EC 4.2.1.59). Catalysed by UDP-3-O-[3-hydroxymyristoyl] N-acetylglucosamine deacetylase / 3-hydroxyacyl-[acyl-carrier-protein] dehydratase: Cphamn1_0545.
28. trans-Hexadec-2-enoyl-[acp] => Hexadecanoyl-[acp]. Hexadecanoyl-[acp] + NAD+ <=> trans-Hexadec-2-enoyl-[acp] + NADH + H+ (R04969, EC 1.3.1.9). Catalysed by enoyl-[acyl-carrier protein] reductase I: Cphamn1_0798. Alternatively: Hexadecanoyl-[acp] + NADP+ <=> trans-Hexadec-2-enoyl-[acp] + NADPH + H+ (R04970, EC 1.3.1.10). Catalysed by enoyl-[acyl-carrier protein] reductase I: Cphamn1_0798.

Reaction sequence 2 (genes listed for only part of it):
1. Acetyl-CoA => Malonyl-CoA. ATP + Acetyl-CoA + HCO3- <=> ADP + Orthophosphate + Malonyl-CoA (R00742, EC 6.4.1.2). Catalysed by acetyl-CoA carboxylase, biotin carboxylase subunit: Cphamn1_0321; acetyl-CoA carboxylase carboxyl transferase subunit alpha: Cphamn1_0325; acetyl-CoA carboxylase carboxyl transferase subunit beta: Cphamn1_2039; acetyl-CoA carboxylase biotin carboxyl carrier protein: Cphamn1_0322.
2. Malonyl-CoA => Malonyl-[acyl-carrier protein]. Malonyl-CoA + Acyl-carrier protein <=> CoA + Malonyl-[acyl-carrier protein] (R01626, EC 2.3.1.39). Catalysed by [acyl-carrier-protein] S-malonyltransferase: Cphamn1_0181.
3. From the substrate of step 1: Acetyl-CoA => Acetyl-[acyl-carrier protein]. Reaction R01624. No gene is listed for this step.
4. Acetyl-[acyl-carrier protein] + Malonyl-[acyl-carrier protein] => Acetoacetyl-[acp]. Reaction R04355 (Cphamn1_0178), as in step 1 of reaction sequence 1.
Alternative to steps 3-4: Acetyl-CoA + Malonyl-[acyl-carrier protein] => Acetoacetyl-[acp]. Acetyl-CoA + Malonyl-[acyl-carrier protein] <=> Acetoacetyl-[acp] + CoA + CO2 (R10707, EC 2.3.1.180). Catalysed by 3-oxoacyl-[acyl-carrier-protein] synthase III: Cphamn1_0182.

Further reactions:
Hexadecanoic acid => Palmitoyl-CoA. ATP + Hexadecanoic acid + CoA <=> AMP + Palmitoyl-CoA + Diphosphate (R01280, EC 6.2.1.3). Catalysed by long-chain-fatty-acid---CoA ligase: Cphamn1_1299, Cphamn1_1398.
Hexadecanoyl-[acp] => 3-Oxostearoyl-[acp]. Hexadecanoyl-[acp] + Malonyl-[acyl-carrier protein] <=> 3-Oxostearoyl-[acp] + Acyl-carrier protein + CO2 (R07762, EC 2.3.1.179). Catalysed by 3-oxoacyl-[acyl-carrier-protein] synthase II: Cphamn1_0178.
3-Oxostearoyl-[acp] => (3R)-3-Hydroxyoctadecanoyl-[acyl-carrier protein]. 3-Oxostearoyl-[acp] + NADPH + H+ <=> (3R)-3-Hydroxyoctadecanoyl-[acyl-carrier protein] + NADP+ (R07763, EC 1.1.1.100). Catalysed by 3-oxoacyl-[acyl-carrier protein] reductase: Cphamn1_0180, Cphamn1_1394.
(2E)-Octadecenoyl-[acp] => Octadecanoyl-[acyl-carrier protein]. (2E)-Octadecenoyl-[acp] + NADH + H+ <=> Octadecanoyl-[acyl-carrier protein] + NAD+ (R07765, EC 1.3.1.9). Catalysed by enoyl-[acyl-carrier protein] reductase I: Cphamn1_0798.

The pathway described above: Fatty acid metabolism - Chlorobium phaeobacteroides BS1
KEGG pathway cpb01212
Class: Pathway map

Modules complete in this genome:
beta-Oxidation, acyl-CoA synthesis (M00086)
Fatty acid biosynthesis, initiation (M00082)
Fatty acid biosynthesis, elongation (M00083)
